ecoli_k12_genome (kshitijtandon/fisabio-gapseq-workshop): trehalose degradation I (low osmolarity)
Organism: an organism or community that the file does not name
5 reactions and 3 genes.

1. alpha,alpha-Trehalose-6-phosphate phosphoglucohydrolase, EC 3.2.1.93
   H2O + Trehalose 6-phosphate -> D-Glucose + D-glucose-6-phosphate  (cytosol)
   Genes: NP_418660.1

2. ATP:D-glucose 6-phosphotransferase, EC 2.7.1.1, 2.7.1.2
   D-Glucose + ATP -> H+ + ADP + D-glucose-6-phosphate  (cytosol)
   Genes: NP_414928.2 or NP_415637.1

3. R06113, EC 3.2.1.93
   H2O + Trehalose 6-phosphate -> beta-D-Glucose + beta-D-Glucose 6-phosphate  (cytosol)
   Genes: NP_418660.1

4. ATP:beta-D-glucose 6-phosphotransferase, EC 2.7.1.1, 2.7.1.2
   beta-D-Glucose + ATP -> H+ + ADP + beta-D-Glucose 6-phosphate  (cytosol)
   Genes: NP_414928.2 or NP_415637.1

5. ATP:alpha-D-glucose 6-phosphotransferase, EC 2.7.1.1, 2.7.1.2
   ATP + ALPHA-D-GLUCOSE -> H+ + ADP + 6-O-phosphonato-alpha-D-glucopyranose  (cytosol)
   Genes: NP_414928.2 or NP_415637.1